One subsystem of AGORA2 Pantoea agglomerans 299R, a genome-scale metabolic model of Pantoea agglomerans 299R, version 2.01: 16 reactions and 6 genes.
Reactions are grouped by the subsystem they have in other AGORA2 strains.

- 2-Octaprenyl-3-methyl-6-methoxy-1,4-benzoquinone + NADPH + O2 → H2O + NADP+ + 2-Octaprenyl-3-methyl-5-hydroxy-6-methoxy-1,4-benzoquinone in the cytoplasm. oxidoreductase (EC 1.14.13.-), encoded by F385_RS16810.
- S-Adenosyl-L-methionine + 2-Octaprenyl-3-methyl-5-hydroxy-6-methoxy-1,4-benzoquinone ⇌ S-Adenosyl-L-homocysteine + Ubiquinone-8 in the cytoplasm. 3-demethylubiquinone-9 3-o-methyltransferase (EC 2.1.1.64), encoded by F385_RS17470.
- S-Adenosyl-L-homocysteine + H+ + Menaquinone 7 → 2-Demethylmenaquinone 7 + S-Adenosyl-L-methionine in the cytoplasm. S-adenosylmethione:2-demthylmenaquinone methyltransferase (menaquinone 7), reversed (EC 2.1.1.163), no gene assigned.
- 2-Demethylmenaquinone 7 + CO2 + NADH + Diphosphate → 1,4-Dihydroxy-2-naphthoate + all-trans-Heptaprenyl diphosphate + NAD+ in the cytoplasm. 1,4-dihydroxy-2-naphthoate polyprenyltransferase (EC 2.5.1.74), no gene assigned.
- 1,4-Dihydroxy-2-naphthoate + H+ + all-trans-Octaprenyl diphosphate → 2-Demethylmenaquinol 8 + CO2 + Diphosphate in the cytoplasm. 1,4-dihydroxy-2-naphthoate octaprenyltransferase (EC 2.5.1.74), no gene assigned.
- 2-Demethylmenaquinol 8 + S-Adenosyl-L-methionine → S-Adenosyl-L-homocysteine + H+ + Menaquinol 8 in the cytoplasm. S-adenosylmethione:2-demthylmenaquinole methyltransferase (menaquinone 8) (EC 2.1.1.163), no gene assigned.
- 2-Octaprenyl-3-methyl-5-hydroxy-6-methoxy-1,4-benzoquinol + S-Adenosyl-L-methionine → S-Adenosyl-L-homocysteine + H+ + Ubiquinol-8 in the cytoplasm. 3-Dimethylubiquinonol 3-methyltransferase (EC 2.1.1.64), no gene assigned.
- 2-Octaprenyl-6-hydroxyphenol + S-Adenosyl-L-methionine → 2-Octaprenyl-6-methoxyphenol + S-Adenosyl-L-homocysteine + H+ in the cytoplasm. 2-octaprenyl-6-hydroxyphenol methylase (EC 2.1.1.222, 2.1.1.64), encoded by F385_RS17470.
- 2-Octaprenyl-6-methoxyphenol + O2 → 2-Octaprenyl-6-methoxy-1,4-benzoquinone + H2O in the cytoplasm. 2-octaprenyl-6-methoxyphenol hydroxylase (EC 1.14.13.-), encoded by F385_RS13755.
- 2-Octaprenyl-6-methoxyphenol + 2 ATP + 3 H2O + NAD+ → 2-Octaprenyl-6-methoxy-1,4-benzoquinol + 2 ADP + 3 H+ + NADH + 2 phosphate in the cytoplasm. 2-octaprenyl-6-methoxyphenol hydroxylase (anaerobic) (EC 1.14.13.-), no gene assigned.
- 2-Octaprenyl-6-methoxy-1,4-benzoquinol + S-Adenosyl-L-methionine → 2-Octaprenyl-3-methyl-6-methoxy- 1,4-benzoquinol + S-Adenosyl-L-homocysteine + H+ in the cytoplasm. 2-Octaprenyl-6-methoxy-benzoquinol methylase (EC 2.1.1.201), no gene assigned.
- 2-Octaprenyl-3-methyl-6-methoxy- 1,4-benzoquinol + 2 ATP + 3 H2O + NAD+ → 2-Octaprenyl-3-methyl-5-hydroxy-6-methoxy-1,4-benzoquinol + 2 ADP + 3 H+ + NADH + 2 phosphate in the cytoplasm. 2-Octaprenyl-3-methyl-6-methoxy-1,4-benzoquinol hydroxylase (anaerobic) (EC 1.14.13.-), no gene assigned.
- chorismate → 4-hydroxybenzoate + Pyruvate in the cytoplasm. Chorismate pyruvate lyase (EC 4.1.3.40), encoded by F385_RS21355.
- 4-hydroxybenzoate + all-trans-Octaprenyl diphosphate → 3-Octaprenyl-4-hydroxybenzoate + Diphosphate in the cytoplasm. Hydroxybenzoate octaprenyltransferase (EC 2.5.1.39), encoded by F385_RS21350.
- 3-Octaprenyl-4-hydroxybenzoate + H+ → 2-Octaprenylphenol + CO2 in the cytoplasm. Octaprenyl-hydroxybenzoate decarboxylase (EC 4.1.1.-), encoded by F385_RS17650.
- 2-Octaprenylphenol + 2 ATP + 3 H2O + NAD+ → 2-Octaprenyl-6-hydroxyphenol + 2 ADP + 3 H+ + NADH + 2 phosphate in the cytoplasm. 2-Octaprenylphenol hydroxylase (anaerobic), no gene assigned.

Genes: F385_RS16810, F385_RS13755, F385_RS21355, F385_RS17470, F385_RS21350, F385_RS17650

Subsystem: Ubiquinone and other terpenoid-quinone biosynthesis